One subsystem of Path2Models BMID000000141683, a genome-scale metabolic model of Flavobacterium indicum (strain DSM 17447 / CIP 109464 / GPTSA100-9): 1 reaction and 3 genes.
The model assigns no subsystems; reactions are grouped by the KEGG pathway of their KEGG reaction, so a group may be only a fragment of its pathway. Arrows are two-way because the pipeline did not curate directions.

reaction | equation | compartment | EC | gene rule | PMID
L-tyrosine:2-oxoglutarate aminotransferase | 2-oxoglutarate + L-tyrosine zwitterion <-> 3-(4-hydroxyphenyl)pyruvate + L-glutamate | intracellular | 2.6.1.1, 2.6.1.5, 2.6.1.57, 2.6.1.9 | KQS_08725 or KQS_11880 or KQS_06980 | -

Genes: KQS_08725, KQS_11880, KQS_06980

Subsystem: Novobiocin biosynthesis